Pathway: Microbial metabolism in diverse environments - Bordetella hinzii (part 1 of 3)
KEGG pathway bhz01120
Organism: Bordetella hinzii (Prokaryotes > Bacteria > Betaproteobacteria > Bordetella)
Projected from a reference pathway through KEGG orthologs, so not all of it need apply to this organism.
Class: Pathway map

## Methylcitrate cycle (module M00982, complete in this genome)
(1) Oxaloacetate + Propanoyl-CoA <=> 2-Methylcitrate. 2-Methylcitrate + CoA <=> Propanoyl-CoA + Oxaloacetate + H2O (R00931, EC 2.3.3.5). Catalysed by 2-methylcitrate synthase: prpC (ACR54_03242).
(2) 2-Methylcitrate <=> 2-Methyl-trans-aconitate. 2-Methylcitrate <=> 2-Methyl-trans-aconitate + H2O (R11263, EC 4.2.1.117). Catalysed by 2-methylcitrate dehydratase (2-methyl-trans-aconitate forming): acnA_2 (ACR54_00997).
(3) 2-Methyl-trans-aconitate <=> (Z)-But-2-ene-1,2,3-tricarboxylate (R11264, EC 5.3.3.-). Catalysed by 2-methylaconitate isomerase: mii (ACR54_00996).
* Alternative to steps 2-3: 2-Methylcitrate <=> (Z)-But-2-ene-1,2,3-tricarboxylate. 2-Methylcitrate <=> (Z)-But-2-ene-1,2,3-tricarboxylate + H2O (R04424, EC 4.2.1.79). Catalysed by 2-methylcitrate dehydratase: prpD_1 (ACR54_02072), prpD_2 (ACR54_03243).
(4) (Z)-But-2-ene-1,2,3-tricarboxylate <=> (2S,3R)-3-Hydroxybutane-1,2,3-tricarboxylate. (2S,3R)-3-Hydroxybutane-1,2,3-tricarboxylate <=> (Z)-But-2-ene-1,2,3-tricarboxylate + H2O (R04425, EC 4.2.1.99). Catalysed by aconitate hydratase 2 / 2-methylisocitrate dehydratase: acnB (ACR54_03545); aconitate hydratase A / 2-methylisocitrate dehydratase: acnA_1 (ACR54_00989), acnA_3 (ACR54_01725), citB_1 (ACR54_02439), citB_2 (ACR54_03548).
(5) (2S,3R)-3-Hydroxybutane-1,2,3-tricarboxylate <=> Succinate. (2S,3R)-3-Hydroxybutane-1,2,3-tricarboxylate <=> Pyruvate + Succinate (R00409, EC 4.1.3.30). Catalysed by isocitrate/methylisocitrate lyase: aceA (ACR54_01408); methylisocitrate lyase: prpB_1 (ACR54_02438), prpB_2 (ACR54_03241).
(6) Succinate <=> Fumarate. Quinone + Succinate <=> Hydroquinone + Fumarate (R02164, EC 1.3.5.1). Catalysed by succinate dehydrogenase flavoprotein subunit: frdA (ACR54_02400), sdhA (ACR54_03236); succinate dehydrogenase iron-sulfur subunit: frdB (ACR54_02399), sdhB (ACR54_03235); succinate dehydrogenase cytochrome b subunit: sdhC (ACR54_03238); succinate dehydrogenase membrane anchor subunit: sdhD (ACR54_03237).
(7) Fumarate <=> (S)-Malate. (S)-Malate <=> Fumarate + H2O (R01082, EC 4.2.1.2). Catalysed by fumarate hydratase, class I: fumB_2 (ACR54_03836); fumarate hydratase subunit alpha: ttdA (ACR54_01704); fumarate hydratase subunit beta: fumB_1 (ACR54_01703); fumarate hydratase, class II: fumC (ACR54_03820).
(8) (S)-Malate <=> Oxaloacetate. (S)-Malate + NAD+ <=> Oxaloacetate + NADH + H+ (R00342, EC 1.1.1.37). Catalysed by malate dehydrogenase: mdh (ACR54_03240).

## Ectoine biosynthesis, aspartate => ectoine (module M00033, complete in this genome)
(1) L-Aspartate <=> 4-Phospho-L-aspartate. ATP + L-Aspartate <=> ADP + 4-Phospho-L-aspartate (R00480, EC 2.7.2.4). Catalysed by aspartate kinase: lysC (ACR54_01226).
(2) 4-Phospho-L-aspartate <=> L-Aspartate 4-semialdehyde. L-Aspartate 4-semialdehyde + Orthophosphate + NADP+ <=> 4-Phospho-L-aspartate + NADPH + H+ (R02291, EC 1.2.1.11). Catalysed by aspartate-semialdehyde dehydrogenase: asd (ACR54_01808).
(3) L-Aspartate 4-semialdehyde <=> L-2,4-Diaminobutanoate. L-Glutamate + L-Aspartate 4-semialdehyde <=> 2-Oxoglutarate + L-2,4-Diaminobutanoate (R06977, EC 2.6.1.76). Catalysed by diaminobutyrate-2-oxoglutarate transaminase: ectB (ACR54_03470).
(4) L-2,4-Diaminobutanoate <=> N(gamma)-Acetyldiaminobutyrate. L-2,4-Diaminobutanoate + Acetyl-CoA <=> N(gamma)-Acetyldiaminobutyrate + CoA (R06978, EC 2.3.1.178). Catalysed by L-2,4-diaminobutyric acid acetyltransferase: ectA (ACR54_03471).
(5) N(gamma)-Acetyldiaminobutyrate <=> Ectoine. N(gamma)-Acetyldiaminobutyrate <=> H2O + Ectoine (R06979, EC 4.2.1.108). Catalysed by L-ectoine synthase: ectC (ACR54_03469).

## Pentose phosphate pathway, non-oxidative phase, fructose-6P => ribose-5P (module M00007, complete in this genome)
(1) D-Fructose 6-phosphate + D-Glyceraldehyde 3-phosphate <=> D-Erythrose 4-phosphate + D-Xylulose 5-phosphate (R01067, EC 2.2.1.1). Catalysed by transketolase: tktA (ACR54_01496), tktB (ACR54_02535), dxs_1 (ACR54_02536).
(2) D-Erythrose 4-phosphate + D-Fructose 6-phosphate <=> Sedoheptulose 7-phosphate + D-Glyceraldehyde 3-phosphate. Sedoheptulose 7-phosphate + D-Glyceraldehyde 3-phosphate <=> D-Erythrose 4-phosphate + D-Fructose 6-phosphate (R08575, EC 2.2.1.2). Catalysed by transaldolase: tal_1 (ACR54_01576).
(3) Sedoheptulose 7-phosphate + D-Glyceraldehyde 3-phosphate <=> D-Ribose 5-phosphate + D-Xylulose 5-phosphate (R01641, EC 2.2.1.1). Catalysed by transketolase: tktA, tktB, dxs_1.
(4) D-Xylulose 5-phosphate <=> D-Ribulose 5-phosphate. D-Ribulose 5-phosphate <=> D-Xylulose 5-phosphate (R01529, EC 5.1.3.1). Catalysed by ribulose-phosphate 3-epimerase: rpe (ACR54_04342).
(5) D-Ribulose 5-phosphate <=> D-Ribose 5-phosphate. D-Ribose 5-phosphate <=> D-Ribulose 5-phosphate (R01056, EC 5.3.1.6). Catalysed by ribose 5-phosphate isomerase A: rpiA (ACR54_03009).

## Phthalate degradation, phthalate => protocatechuate (module M00623, complete in this genome)
(1) Phthalate <=> cis-4,5-Dihydroxycyclohexa-1(6),2-diene-1,2-dicarboxylate. Phthalate + Oxygen + NADH + H+ <=> cis-4,5-Dihydroxycyclohexa-1(6),2-diene-1,2-dicarboxylate + NAD+ (R03630, EC 1.14.12.7). Catalysed by phthalate 4,5-dioxygenase: pht3 (ACR54_04439); phthalate 4,5-dioxygenase reductase component: pht2 (ACR54_04437).
(2) cis-4,5-Dihydroxycyclohexa-1(6),2-diene-1,2-dicarboxylate <=> 4,5-Dihydroxyphthalate. cis-4,5-Dihydroxycyclohexa-1(6),2-diene-1,2-dicarboxylate + NAD+ <=> 4,5-Dihydroxyphthalate + NADH + H+ (R05275, EC 1.3.1.64). Catalysed by phthalate 4,5-cis-dihydrodiol dehydrogenase: pht4 (ACR54_04436).
(3) 4,5-Dihydroxyphthalate <=> 3,4-Dihydroxybenzoate. 4,5-Dihydroxyphthalate <=> 3,4-Dihydroxybenzoate + CO2 (R01635, EC 4.1.1.55). Catalysed by 4,5-dihydroxyphthalate decarboxylase: pht5 (ACR54_04438).

## Phosphate acetyltransferase-acetate kinase pathway, acetyl-CoA => acetate (module M00579, complete in this genome)
(1) Acetyl-CoA <=> Acetyl phosphate. Acetyl-CoA + Orthophosphate <=> CoA + Acetyl phosphate (R00230, EC 2.3.1.8). Catalysed by phosphate acetyltransferase: pta (ACR54_01502).
(2) Acetyl phosphate <=> Acetate. ATP + Acetate <=> ADP + Acetyl phosphate (R00315, EC 2.7.2.1). Catalysed by acetate kinase: ackA (ACR54_01501).

## Reductive pentose phosphate cycle (Calvin cycle) (module M00165, partly present)
(1) CO2 + D-Ribulose 1,5-bisphosphate <=> 3-Phospho-D-glycerate. Reaction R00024. No gene is listed for this step.
(2) 3-Phospho-D-glycerate <=> 3-Phospho-D-glyceroyl phosphate. ATP + 3-Phospho-D-glycerate <=> ADP + 3-Phospho-D-glyceroyl phosphate (R01512, EC 2.7.2.3). Catalysed by phosphoglycerate kinase: pgk (ACR54_01498).
(3) 3-Phospho-D-glyceroyl phosphate <=> D-Glyceraldehyde 3-phosphate. D-Glyceraldehyde 3-phosphate + Orthophosphate + NAD+ <=> 3-Phospho-D-glyceroyl phosphate + NADH + H+ (R01061, EC 1.2.1.12). Catalysed by glyceraldehyde 3-phosphate dehydrogenase (phosphorylating): gap (ACR54_01497).
(4) D-Glyceraldehyde 3-phosphate <=> Glycerone phosphate (R01015, EC 5.3.1.1). Catalysed by triosephosphate isomerase (TIM): tpiA (ACR54_01101).
(5) D-Glyceraldehyde 3-phosphate + Glycerone phosphate <=> D-Fructose 1,6-bisphosphate. D-Fructose 1,6-bisphosphate <=> Glycerone phosphate + D-Glyceraldehyde 3-phosphate (R01068, EC 4.1.2.13). Catalysed by fructose-bisphosphate aldolase, class II: fda (ACR54_01541).
(6) D-Fructose 1,6-bisphosphate <=> D-Fructose 6-phosphate. D-Fructose 1,6-bisphosphate + H2O <=> D-Fructose 6-phosphate + Orthophosphate (R00762, EC 3.1.3.11). Catalysed by fructose-1,6-bisphosphatase I: fbp (ACR54_02915).
(7) D-Fructose 6-phosphate + D-Glyceraldehyde 3-phosphate <=> D-Erythrose 4-phosphate + D-Xylulose 5-phosphate. Reaction R01067 (tktA, tktB, dxs_1), as in step 1 of module M00007.
(8) D-Erythrose 4-phosphate + Glycerone phosphate <=> Sedoheptulose 1,7-bisphosphate. Sedoheptulose 1,7-bisphosphate <=> Glycerone phosphate + D-Erythrose 4-phosphate (R01829, EC 4.1.2.13). Catalysed by fructose-bisphosphate aldolase, class II: fda.
(9) From the product of step 7: D-Erythrose 4-phosphate + D-Fructose 6-phosphate <=> Sedoheptulose 7-phosphate + D-Glyceraldehyde 3-phosphate. Reaction R08575 (tal_1), as in step 2 of module M00007.
(10) From the product of step 8: Sedoheptulose 1,7-bisphosphate <=> Sedoheptulose 7-phosphate. Reaction R01845. No gene is listed for this step.
(11) Sedoheptulose 7-phosphate + D-Glyceraldehyde 3-phosphate <=> D-Ribose 5-phosphate + D-Xylulose 5-phosphate. Reaction R01641 (tktA, tktB, dxs_1), as in step 3 of module M00007.
(12) D-Ribose 5-phosphate <=> D-Ribulose 5-phosphate. Reaction R01056 (rpiA), as in step 5 of module M00007.
(13) From the product of step 11: D-Xylulose 5-phosphate <=> D-Ribulose 5-phosphate. Reaction R01529 (rpe), as in step 4 of module M00007.
(14) D-Ribulose 5-phosphate <=> D-Ribulose 1,5-bisphosphate. Reaction R01523. No gene is listed for this step.

## Dicarboxylate-hydroxybutyrate cycle (module M00374, partly present)
(1) Acetyl-CoA <=> Pyruvate. Reaction R01196. No gene is listed for this step.
(2) Pyruvate <=> Phosphoenolpyruvate. ATP + Pyruvate + H2O <=> AMP + Phosphoenolpyruvate + Orthophosphate (R00199, EC 2.7.9.2). Catalysed by pyruvate, water dikinase: ppsA (ACR54_02618).
(3) Phosphoenolpyruvate <=> Oxaloacetate. Orthophosphate + Oxaloacetate <=> H2O + Phosphoenolpyruvate + CO2 (R00345, EC 4.1.1.31). Catalysed by phosphoenolpyruvate carboxylase: ppc (ACR54_00375).
(4) Oxaloacetate <=> (S)-Malate. Reaction R00342 (mdh), as in step 8 of module M00982.
(5) (S)-Malate <=> Fumarate. Reaction R01082 (fumB_2, ttdA, fumB_1, fumC), as in step 7 of module M00982.
(6) Fumarate <=> Succinate. Reaction R02164 (frdA, sdhA, frdB, sdhB, sdhC, sdhD), as in step 6 of module M00982.
(7) Succinate <=> Succinyl-CoA. ATP + Succinate + CoA <=> ADP + Orthophosphate + Succinyl-CoA (R00405, EC 6.2.1.5). Catalysed by succinyl-CoA synthetase alpha subunit: sucD_2 (ACR54_01759); succinyl-CoA synthetase beta subunit: sucC_1 (ACR54_01758).
(8) Succinyl-CoA <=> Succinate semialdehyde. Reaction R09280. No gene is listed for this step.
(9) Succinate semialdehyde <=> 4-Hydroxybutanoic acid. Reaction R09281. No gene is listed for this step.
(10) 4-Hydroxybutanoic acid <=> 4-Hydroxybutyryl-CoA. Reaction R09279. No gene is listed for this step.
(11) 4-Hydroxybutyryl-CoA <=> Crotonoyl-CoA. Reaction R10782. No gene is listed for this step.
(12) Crotonoyl-CoA <=> (S)-3-Hydroxybutanoyl-CoA. (S)-3-Hydroxybutanoyl-CoA <=> Crotonoyl-CoA + H2O (R03026, EC 4.2.1.17). Catalysed by enoyl-CoA hydratase: echA8_10 (ACR54_04332); 3-hydroxyacyl-CoA dehydrogenase / enoyl-CoA hydratase / 3-hydroxybutyryl-CoA epimerase: fadJ_1 (ACR54_01254), fadJ_2 (ACR54_02368).
(13) (S)-3-Hydroxybutanoyl-CoA <=> Acetoacetyl-CoA. (S)-3-Hydroxybutanoyl-CoA + NAD+ <=> Acetoacetyl-CoA + NADH + H+ (R01975, EC 1.1.1.35). Catalysed by 3-hydroxyacyl-CoA dehydrogenase / enoyl-CoA hydratase / 3-hydroxybutyryl-CoA epimerase: fadJ_1, fadJ_2; 3-hydroxyacyl-CoA dehydrogenase: fadN (ACR54_01252).
(14) Acetoacetyl-CoA <=> Acetyl-CoA. 2 Acetyl-CoA <=> CoA + Acetoacetyl-CoA (R00238, EC 2.3.1.16, 2.3.1.9). Catalysed by acetyl-CoA C-acetyltransferase: ACR54_01255, fadA_3 (ACR54_02367), ACR54_02418, bktB (ACR54_03501), fadA_4 (ACR54_03788), thlA (ACR54_04562); acetyl-CoA acyltransferase: fadA_1 (ACR54_01251), fadA_2 (ACR54_02061).

## Reductive citrate cycle (Arnon-Buchanan cycle) (module M00173, partly present)
(1) Acetyl-CoA <=> Pyruvate. Reaction R01196 or R10866. No gene is listed for this step.
(2) Pyruvate <=> Phosphoenolpyruvate. Reaction R00199 (ppsA), as in step 2 of module M00374.
(3) Phosphoenolpyruvate <=> Oxaloacetate. Reaction R00345 (ppc), as in step 3 of module M00374.
(4) Oxaloacetate <=> (S)-Malate. Reaction R00342 (mdh), as in step 8 of module M00982.
(5) (S)-Malate <=> Fumarate. Reaction R01082 (fumB_2, ttdA, fumB_1, fumC), as in step 7 of module M00982.
(6) Fumarate <=> Succinate. Reaction R02164 (frdA, sdhA, frdB, sdhB, sdhC, sdhD), as in step 6 of module M00982.
(7) Succinate <=> Succinyl-CoA. Reaction R00405 (sucD_2, sucC_1), as in step 7 of module M00374.
(8) Succinyl-CoA <=> 2-Oxoglutarate. Reaction R01197. No gene is listed for this step.
(9) 2-Oxoglutarate <=> Isocitrate. Isocitrate + NADP+ <=> 2-Oxoglutarate + CO2 + NADPH + H+ (R00267, EC 1.1.1.42). Catalysed by isocitrate dehydrogenase: icd_1 (ACR54_01024), icd_2 (ACR54_02330).
(10) Isocitrate <=> cis-Aconitate. Isocitrate <=> cis-Aconitate + H2O (R01900, EC 4.2.1.3). Catalysed by aconitate hydratase 2 / 2-methylisocitrate dehydratase: acnB; aconitate hydratase A / 2-methylisocitrate dehydratase: acnA_1, acnA_3, citB_1, citB_2.
(11) cis-Aconitate <=> Citrate. Citrate <=> cis-Aconitate + H2O (R01325, EC 4.2.1.3). Catalysed by aconitate hydratase 2 / 2-methylisocitrate dehydratase: acnB; aconitate hydratase A / 2-methylisocitrate dehydratase: acnA_1, acnA_3, citB_1, citB_2.
(12) Citrate <=> (3S)-Citryl-CoA. Reaction R01322. No gene is listed for this step.
(13) (3S)-Citryl-CoA <=> Oxaloacetate + Acetyl-CoA. Reaction R00354. No gene is listed for this step.

## Catechol meta-cleavage, catechol => acetyl-CoA / 4-methylcatechol => propanoyl-CoA (module M00569, partly present)
(1) Catechol <=> 2-Hydroxymuconate semialdehyde. Reaction R00816. No gene is listed for this step.
(2) 2-Hydroxymuconate semialdehyde <=> 2-Hydroxymuconate. 2-Hydroxymuconate semialdehyde + NAD+ + H2O <=> 2-Hydroxymuconate + NADH + H+ (R02762, EC 1.2.1.85). Catalysed by aminomuconate-semialdehyde/2-hydroxymuconate-6-semialdehyde dehydrogenase: amnC_1 (ACR54_00824).
(3) 2-Hydroxymuconate <=> gamma-Oxalocrotonate (R03966, EC 5.3.2.6). Catalysed by 4-oxalocrotonate tautomerase: xylH (ACR54_03502).
(4) gamma-Oxalocrotonate <=> 2-Hydroxy-2,4-pentadienoate. gamma-Oxalocrotonate <=> 2-Hydroxy-2,4-pentadienoate + CO2 (R02602, EC 4.1.1.77). Catalysed by 2-oxo-3-hexenedioate decarboxylase: amnE (ACR54_00827).
(5) 2-Hydroxy-2,4-pentadienoate <=> 4-Hydroxy-2-oxopentanoate. 2-Hydroxy-2,4-pentadienoate + H2O <=> 4-Hydroxy-2-oxopentanoate (R02601, EC 4.2.1.80). Catalysed by 2-keto-4-pentenoate hydratase: mhpD (ACR54_00826).
(6) 4-Hydroxy-2-oxopentanoate <=> Pyruvate + Acetaldehyde. Acetaldehyde + Pyruvate <=> 4-Hydroxy-2-oxopentanoate (R00750, EC 4.1.3.39). Catalysed by 4-hydroxy 2-oxovalerate aldolase: mhpE (ACR54_00829).
(7) Acetaldehyde <=> Acetyl-CoA. Acetaldehyde + CoA + NAD+ <=> Acetyl-CoA + NADH + H+ (R00228, EC 1.2.1.10). Catalysed by acetaldehyde dehydrogenase: mhpF (ACR54_00828).
(8) New starting compound: 4-Methylcatechol <=> 2-Hydroxy-5-methyl-cis,cis-muconic semialdehyde. Reaction R05295. No gene is listed for this step.
(9) 2-Hydroxy-5-methyl-cis,cis-muconic semialdehyde <=> 2-Hydroxy-5-methyl-cis,cis-muconate. 2-Hydroxy-5-methyl-cis,cis-muconic semialdehyde + NAD+ + H2O <=> 2-Hydroxy-5-methyl-cis,cis-muconate + NADH + H+ (R05353, EC 1.2.1.85). Catalysed by aminomuconate-semialdehyde/2-hydroxymuconate-6-semialdehyde dehydrogenase: amnC_1.
(10) 2-Hydroxy-5-methyl-cis,cis-muconate <=> 2-Oxo-5-methyl-cis-muconate (R05389, EC 5.3.2.6). Catalysed by 4-oxalocrotonate tautomerase: xylH.
(11) 2-Oxo-5-methyl-cis-muconate <=> 2-Hydroxy-cis-hex-2,4-dienoate. 2-Oxo-5-methyl-cis-muconate <=> 2-Hydroxy-cis-hex-2,4-dienoate + CO2 (R05374, EC 4.1.1.77). Catalysed by 2-oxo-3-hexenedioate decarboxylase: amnE.
(12) 2-Hydroxy-cis-hex-2,4-dienoate <=> 4-Hydroxy-2-oxohexanoic acid. Reaction R05864. No gene is listed for this step.
(13) 4-Hydroxy-2-oxohexanoic acid <=> Pyruvate + Propanal. Reaction R05298. No gene is listed for this step.
(14) Propanal <=> Propanoyl-CoA. Reaction R09097. No gene is listed for this step.

## Lysine degradation, bacteria, L-lysine => glutarate => succinate/acetyl-CoA (module M00957, partly present)
(1) L-Lysine <=> 5-Aminopentanamide. Reaction R00449. No gene is listed for this step.
(2) 5-Aminopentanamide <=> 5-Aminopentanoate. Reaction R02273. No gene is listed for this step.
(3) 5-Aminopentanoate <=> 5-Oxopentanoate. 5-Aminopentanoate + 2-Oxoglutarate <=> 5-Oxopentanoate + L-Glutamate (R02274, EC 2.6.1.48). Catalysed by 4-aminobutyrate aminotransferase / (S)-3-amino-2-methylpropionate transaminase / 5-aminovalerate transaminase: gabT (ACR54_00921), puuE_2 (ACR54_02956).
(4) 5-Oxopentanoate <=> Glutarate. 5-Oxopentanoate + NAD+ + H2O <=> Glutarate + NADH + H+ (R02401, EC 1.2.1.20). Catalysed by succinate-semialdehyde dehydrogenase / glutarate-semialdehyde dehydrogenase: araE_1 (ACR54_00048), davD (ACR54_00264), gabD_2 (ACR54_01262), araE_2 (ACR54_03172).
(5) Glutarate + 2-Oxoglutarate <=> (S)-2-Hydroxyglutarate + Succinate. Glutarate + 2-Oxoglutarate + Oxygen <=> (S)-2-Hydroxyglutarate + Succinate + CO2 (R12216, EC 1.14.11.64). Catalysed by glutarate dioxygenase: ACR54_03871.
(6) (S)-2-Hydroxyglutarate <=> 2-Oxoglutarate. Reaction R12217. No gene is listed for this step.
(7) From the product of step 4: Glutarate <=> Glutaryl-CoA. Glutarate + Succinyl-CoA <=> Glutaryl-CoA + Succinate (R13035, EC 2.8.3.-). Catalysed by glutaryl-CoA transferase: bbsF_4 (ACR54_01124), bbsF_6 (ACR54_01618), bbsF_11 (ACR54_04302).
(8) Glutaryl-CoA <=> Crotonoyl-CoA. Glutaryl-CoA + Electron-transferring flavoprotein <=> Crotonoyl-CoA + Reduced electron-transferring flavoprotein + CO2 (R02488, EC 1.3.8.6). Catalysed by glutaryl-CoA dehydrogenase: mmgC_3 (ACR54_01556).
(9) Crotonoyl-CoA <=> (S)-3-Hydroxybutanoyl-CoA. Reaction R03026 (echA8_10, fadJ_1, fadJ_2), as in step 12 of module M00374.
(10) (S)-3-Hydroxybutanoyl-CoA <=> Acetoacetyl-CoA. Reaction R01975 (fadJ_1, fadJ_2, fadN), as in step 13 of module M00374.
(11) Acetoacetyl-CoA <=> Acetyl-CoA. Reaction R00238 (ACR54_01255, fadA_3, ACR54_02418, bktB, fadA_4, thlA, fadA_1, fadA_2), as in step 14 of module M00374.

## Formaldehyde assimilation, serine pathway (module M00346, partly present)
(1) Glycine <=> L-Serine. 5,10-Methylenetetrahydrofolate + Glycine + H2O <=> Tetrahydrofolate + L-Serine (R00945, EC 2.1.2.1). Catalysed by glycine hydroxymethyltransferase: glyA2_1 (ACR54_00474), glyA2_2 (ACR54_04068).
(2) L-Serine <=> Hydroxypyruvate. L-Serine + Glyoxylate <=> Hydroxypyruvate + Glycine (R00588, EC 2.6.1.45). Catalysed by alanine-glyoxylate transaminase / serine-glyoxylate transaminase / serine-pyruvate transaminase: ACR54_00894.
(3) Hydroxypyruvate <=> D-Glycerate. D-Glycerate + NAD+ <=> Hydroxypyruvate + NADH + H+ (R01388, EC 1.1.1.26, 1.1.1.81). Catalysed by glyoxylate reductase: ghrB_3 (ACR54_01064); glyoxylate/hydroxypyruvate reductase: ghrA_1 (ACR54_00659), ghrA_2 (ACR54_01166), ghrA_3 (ACR54_02962).
(4) D-Glycerate <=> 2-Phospho-D-glycerate. D-Glycerate + ATP <=> 2-Phospho-D-glycerate + ADP (R08572, EC 2.7.1.165). Catalysed by glycerate 2-kinase: glxK (ACR54_03852).
(5) 2-Phospho-D-glycerate <=> Phosphoenolpyruvate. 2-Phospho-D-glycerate <=> Phosphoenolpyruvate + H2O (R00658, EC 4.2.1.11). Catalysed by enolase 1/2/3: eno_1 (ACR54_03254), eno_2 (ACR54_03611).
(6) Phosphoenolpyruvate <=> Oxaloacetate. Reaction R00345 (ppc), as in step 3 of module M00374.
(7) Oxaloacetate <=> (S)-Malate. Reaction R00342 (mdh), as in step 8 of module M00982.
(8) (S)-Malate <=> L-Malyl-CoA. Reaction R01256. No gene is listed for this step.
(9) L-Malyl-CoA <=> Glyoxylate. Reaction R00473. No gene is listed for this step.
(10) Glyoxylate <=> Glycine. Reaction R00588 (ACR54_00894), as in step 2 of module M00346.

## Pentose phosphate pathway (Pentose phosphate cycle) (module M00004, partly present)
(1) beta-D-Glucose 6-phosphate <=> D-Glucono-1,5-lactone 6-phosphate. Reaction R02736 or R10907. No gene is listed for this step.
(2) D-Glucono-1,5-lactone 6-phosphate <=> 6-Phospho-D-gluconate. Reaction R02035. No gene is listed for this step.
(3) 6-Phospho-D-gluconate <=> D-Ribulose 5-phosphate. Reaction R01528 or R10221. No gene is listed for this step.
(4) D-Ribulose 5-phosphate <=> D-Xylulose 5-phosphate. Reaction R01529 (rpe), as in step 4 of module M00007.
(5) From the product of step 3: D-Ribulose 5-phosphate <=> D-Ribose 5-phosphate. Reaction R01056 (rpiA), as in step 5 of module M00007.
(6) D-Ribose 5-phosphate + D-Xylulose 5-phosphate <=> Sedoheptulose 7-phosphate + D-Glyceraldehyde 3-phosphate. Reaction R01641 (tktA, tktB, dxs_1), as in step 3 of module M00007.
(7) Sedoheptulose 7-phosphate + D-Glyceraldehyde 3-phosphate <=> D-Erythrose 4-phosphate + D-Fructose 6-phosphate. Reaction R08575 (tal_1), as in step 2 of module M00007.
(8) D-Erythrose 4-phosphate + D-Xylulose 5-phosphate <=> D-Fructose 6-phosphate + D-Glyceraldehyde 3-phosphate. Reaction R01067 (tktA, tktB, dxs_1), as in step 1 of module M00007.
(9) D-Fructose 6-phosphate <=> alpha-D-Glucose 6-phosphate. alpha-D-Glucose 6-phosphate <=> D-Fructose 6-phosphate (R13199, EC 5.3.1.9). Catalysed by glucose-6-phosphate isomerase: pgi (ACR54_00724).
(10) alpha-D-Glucose 6-phosphate <=> beta-D-Glucose 6-phosphate (R02739, EC 5.3.1.9). Catalysed by glucose-6-phosphate isomerase: pgi.

## Phenylacetate degradation, phenylaxetate => acetyl-CoA/succinyl-CoA (module M00878, partly present)
(1) Phenylacetic acid <=> Phenylacetyl-CoA. ATP + Phenylacetic acid + CoA <=> AMP + Diphosphate + Phenylacetyl-CoA (R02539, EC 6.2.1.30). Catalysed by phenylacetate-CoA ligase: paaK_1 (ACR54_01627), paaK_2 (ACR54_03037).
(2) Phenylacetyl-CoA <=> 2-(1,2-Epoxy-1,2-dihydrophenyl)acetyl-CoA. Phenylacetyl-CoA + Oxygen + NADPH + H+ <=> 2-(1,2-Epoxy-1,2-dihydrophenyl)acetyl-CoA + H2O + NADP+ (R09838, EC 1.14.13.149). Catalysed by ring-1,2-phenylacetyl-CoA epoxidase subunit PaaA: paaA (ACR54_03045); ring-1,2-phenylacetyl-CoA epoxidase subunit PaaB: paaB (ACR54_03044); ring-1,2-phenylacetyl-CoA epoxidase subunit PaaC: paaC (ACR54_03043); ring-1,2-phenylacetyl-CoA epoxidase subunit PaaD: paaD (ACR54_03042); ring-1,2-phenylacetyl-CoA epoxidase subunit PaaE: paaE (ACR54_03041).
(3) 2-(1,2-Epoxy-1,2-dihydrophenyl)acetyl-CoA <=> 2-Oxepin-2(3H)-ylideneacetyl-CoA (R09837, EC 5.3.3.18). Catalysed by 2-(1,2-epoxy-1,2-dihydrophenyl)acetyl-CoA isomerase: fadB_1 (ACR54_01950), paaG_2 (ACR54_03039).
(4) 2-Oxepin-2(3H)-ylideneacetyl-CoA <=> 3-Oxo-5,6-dehydrosuberyl-CoA semialdehyde. Reaction R09836. No gene is listed for this step.
(5) 3-Oxo-5,6-dehydrosuberyl-CoA semialdehyde <=> 3-Oxo-5,6-dehydrosuberyl-CoA. Reaction R09820. No gene is listed for this step.
(6) 3-Oxo-5,6-dehydrosuberyl-CoA <=> 5-Carboxy-2-pentenoyl-CoA. 3-Oxo-5,6-dehydrosuberyl-CoA + CoA <=> 5-Carboxy-2-pentenoyl-CoA + Acetyl-CoA (R09839, EC 2.3.1.223). Catalysed by 2-(1,2-epoxy-1,2-dihydrophenyl)acetyl-CoA isomerase: fadB_1, paaG_2.
(7) 5-Carboxy-2-pentenoyl-CoA <=> (3S)-3-Hydroxyadipyl-CoA. 5-Carboxy-2-pentenoyl-CoA + H2O <=> (3S)-3-Hydroxyadipyl-CoA (R06942, EC 4.2.1.17). Catalysed by enoyl-CoA hydratase: echA8_10; 3-hydroxyacyl-CoA dehydrogenase / enoyl-CoA hydratase / 3-hydroxybutyryl-CoA epimerase: fadJ_1, fadJ_2.
(8) (3S)-3-Hydroxyadipyl-CoA <=> 3-Oxoadipyl-CoA. (3S)-3-Hydroxyadipyl-CoA + NAD+ <=> 3-Oxoadipyl-CoA + NADH + H+ (R06941, EC 1.1.1.157, 1.1.1.35). Catalysed by 3-hydroxybutyryl-CoA dehydrogenase: mmgB_1 (ACR54_00274), mmgB_2 (ACR54_00374), paaH_1 (ACR54_02766), paaH_2 (ACR54_04301); 3-hydroxyacyl-CoA dehydrogenase / enoyl-CoA hydratase / 3-hydroxybutyryl-CoA epimerase: fadJ_1, fadJ_2.
(9) 3-Oxoadipyl-CoA <=> Succinyl-CoA. Succinyl-CoA + Acetyl-CoA <=> CoA + 3-Oxoadipyl-CoA (R00829, EC 2.3.1.16, 2.3.1.174). Catalysed by acetyl-CoA acyltransferase: fadA_1, fadA_2; 3-oxoadipyl-CoA thiolase: pcaF (ACR54_02829).

## Trans-cinnamate degradation, trans-cinnamate => acetyl-CoA (module M00545, partly present)
(1) trans-Cinnamate <=> cis-3-(3-Carboxyethenyl)-3,5-cyclohexadiene-1,2-diol. trans-Cinnamate + Oxygen + NADH + H+ <=> cis-3-(3-Carboxyethenyl)-3,5-cyclohexadiene-1,2-diol + NAD+ (R06783, EC 1.14.12.19). Catalysed by 3-phenylpropionate/trans-cinnamate dioxygenase ferredoxin reductase component: camA (ACR54_01067), andAa (ACR54_01699), thcD (ACR54_04420).
(2) cis-3-(3-Carboxyethenyl)-3,5-cyclohexadiene-1,2-diol <=> trans-2,3-Dihydroxycinnamate. Reaction R06785. No gene is listed for this step.
(3) From the substrate of step 1: trans-Cinnamate => trans-3-Hydroxycinnamate. Reaction R06781. No gene is listed for this step.
